D-fructuronate degradation in an organism or community that the file does not name
Subsystem of output (mishakula-group/BioEMMA_article), a genome-scale metabolic model of an organism or community that the file does not name. It holds 7 reactions and 7 genes.

reaction | equation | compartment | EC | gene rule | PMID
D-Mannonate:NAD+ 5-oxidoreductase | NAD + D-Mannonate <-> H+ + NADH + D-Fructuronate | cytosol | 1.1.1.57 | BJKHBEAE_02226 or BJKHBEAE_02647 or BJKHBEAE_03375 | -
D-mannonate hydro-lyase | D-Mannonate -> H2O + 2-keto-3-deoxygluconate | cytosol | 4.2.1.8 | BJKHBEAE_00412 or BJKHBEAE_02225 | -
ATP:2-dehydro-3-deoxy-D-gluconate 6-phosphotransferase | ATP + 2-keto-3-deoxygluconate -> H+ + ADP + 2-Keto-3-deoxy-6-phosphogluconate | cytosol | 2.7.1.178, 2.7.1.45 | BJKHBEAE_03030 | -
2-dehydro-3-deoxy-D-gluconate-6-phosphate D-glyceraldehyde-3-phosphate-lyase | 2-Keto-3-deoxy-6-phosphogluconate <-> Pyruvate + Glyceraldehyde3-phosphate | cytosol | 4.1.2.55, 4.1.2.14 | BJKHBEAE_00139 | -
2-dehydro-3-deoxy-D-galactonate-6-phosphate D-glyceraldehyde-3-phosphate-lyase (pyruvate-forming) | 2-Dehydro-3-deoxy-D-galactonate 6-phosphate <-> Pyruvate + Glyceraldehyde3-phosphate | cytosol | 4.1.2.55, 4.1.2.14 | BJKHBEAE_00139 | -
D-4-Hydroxy-2-oxoglutarate glyoxylate-lyase | (2R)-2-hydroxy-4-oxopentanedioate <-> Pyruvate + Glyoxalate | cytosol | 4.1.2.55, 4.1.2.14 | BJKHBEAE_00139 | -
ATP:2-dehydro-3-deoxy-D-gluconate 6-phosphotransferase | ATP + 2-keto-3-deoxygluconate -> H+ + ADP + 2-Dehydro-3-deoxy-D-galactonate 6-phosphate | cytosol | 2.7.1.178, 2.7.1.45 | BJKHBEAE_03030 | -